161_or_mb1_mdr_rdr_dp_mb2_lib_bz_fix (JorgeAEP/JorgeEspejel_MasterThesis): Phosphate and sulfur
Organism: an organism or community that the file does not name
7 reactions and 1 gene.
The model file names no subsystems; reactions are grouped by the subsystem or pathway that their identifiers have in BiGG, VMH, KEGG or MetaCyc, so a group may be only a fragment of its pathway.

- O2 + Ethanesulfonate + Flavin mononucleotide reduced -> Acetaldehyde + FMN + H+ + H2O + Sulfite in the cytosol. FMN dependent monooxygenase  ethanesulfonate, encoded by JKJGDJ_01168. MetaNetX MNXR99486.
- O2 + Butanesulfonate + Flavin mononucleotide reduced -> Butanal + FMN + H+ + H2O + Sulfite in the cytosol. FMN dependent monooxygenase  butanesulfonate, encoded by JKJGDJ_01168. MetaNetX MNXR99488.
- O2 + Flavin mononucleotide reduced + Hexanesulfonate -> FMN + H+ + H2O + Sulfite + Hexanal in the cytosol. FMN dependent monooxygenase  hexanesulfonate, encoded by JKJGDJ_01168. MetaNetX MNXR99490.
- O2 + Taurine + Flavin mononucleotide reduced -> FMN + H+ + H2O + Sulfite + Aminoacetaldehyde C2H5NO in the cytosol. FMN dependent monooxygenase  taurine, encoded by JKJGDJ_01168. MetaNetX MNXR99492.
- O2 + Flavin mononucleotide reduced + Sulfoacetate -> FMN + Glyoxylate + H+ + H2O + Sulfite in the cytosol. FMN dependent monooxygenase  sulfoacetate, encoded by JKJGDJ_01168. MetaNetX MNXR99494.
- O2 + Flavin mononucleotide reduced + Isethionate -> FMN + Glycolaldehyde + H+ + H2O + Sulfite in the cytosol. FMN dependent monooxygenase  isethionate, encoded by JKJGDJ_01168. MetaNetX MNXR99496.
- Methanesulfonate + O2 + Flavin mononucleotide reduced -> Formaldehyde + FMN + H+ + H2O + Sulfite in the cytosol. FmnRD dependent monooxygenase  methanesulfonate, encoded by JKJGDJ_01168. MetaNetX MNXR99497.